One subsystem of E_coli_iJO1366_cytosolic_SCC (ankueken/SCC), a genome-scale metabolic model of Escherichia coli str. K-12 substr. MG1655: 40 reactions and 39 genes.

1. adenosylmethionine decarboxylase, EC 4.1.1.50
   S-Adenosyl-L-methionine + H+ -> S-Adenosylmethioninamine + CO2  (cytosol)
   Genes: speD

2. spermidine synthase, EC 2.5.1.16
   S-Adenosylmethioninamine + Putrescine -> 5-Methylthioadenosine + H+ + Spermidine  (cytosol)
   Genes: speE

3. methylthioadenosine nucleosidase, EC 3.2.2.16
   5-Methylthioadenosine + H2O -> 5-Methylthio-D-ribose + Adenine  (cytosol)
   Genes: mtn

4. Glutathionylspermidine synthetase, EC 6.3.1.8
   ATP + Reduced glutathione + Spermidine -> ADP + Glutathionylspermidine + H+ + Phosphate  (cytosol)
   Genes: gss

5. Glutathionylspermidine amidase, EC 3.5.1.78
   Glutathionylspermidine + H2O -> Reduced glutathione + Spermidine  (cytosol)
   Genes: gss

6. aminopeptidase (pro-gly), EC 3.4.11.2
   H2O + L-Prolinylglycine -> Glycine + L-Proline  (cytosol)
   Genes: pepA or pepD or pepB or pepN

7. Proline dehydrogenase, EC 1.5.99.8
   Flavin adenine dinucleotide oxidized + L-Proline -> 1-Pyrroline-5-carboxylate + Flavin adenine dinucleotide reduced + H+  (cytosol)
   Genes: putA

8. 1-pyrroline-5-carboxylate dehydrogenase, EC 1.5.1.12
   1-Pyrroline-5-carboxylate + 2 H2O + Nicotinamide adenine dinucleotide -> L-Glutamate + H+ + Nicotinamide adenine dinucleotide - reduced  (cytosol)
   Genes: putA

9. N-acetylglutamate synthase, EC 2.3.1.1
   Acetyl-CoA + L-Glutamate -> N-Acetyl-L-glutamate + Coenzyme A + H+  (cytosol)
   Genes: argA

10. acetylglutamate kinase, EC 2.7.2.8
   N-Acetyl-L-glutamate + ATP -> N-Acetyl-L-glutamyl 5-phosphate + ADP  (cytosol)
   Genes: argB

11. N-acetyl-g-glutamyl-phosphate reductase, EC 1.2.1.38
   N-Acetyl-L-glutamyl 5-phosphate + H+ + Nicotinamide adenine dinucleotide phosphate - reduced -> N-Acetyl-L-glutamate 5-semialdehyde + Nicotinamide adenine dinucleotide phosphate + Phosphate  (cytosol)
   Genes: argC

12. acetylornithine transaminase, EC 2.6.1.11
   N-Acetyl-L-glutamate 5-semialdehyde + L-Glutamate -> N2-Acetyl-L-ornithine + 2-Oxoglutarate  (cytosol)
   Genes: astC or argD

13. acetylornithine deacetylase, EC 3.5.1.16
   N2-Acetyl-L-ornithine + H2O -> Acetate + Ornithine  (cytosol)
   Genes: argE

14. ornithine carbamoyltransferase, EC 2.1.3.3
   Carbamoyl phosphate + Ornithine -> L-Citrulline + H+ + Phosphate  (cytosol)
   Genes: argI or argF

15. argininosuccinate synthase, EC 6.3.4.5
   L-Aspartate + ATP + L-Citrulline -> AMP + N(omega)-(L-Arginino)succinate + H+ + Diphosphate  (cytosol)
   Genes: argG

16. argininosuccinate lyase, EC 4.3.2.1
   N(omega)-(L-Arginino)succinate -> L-Arginine + Fumarate  (cytosol)
   Genes: argH

17. arginine decarboxylase, EC 4.1.1.19
   L-Arginine + H+ -> Agmatine + CO2  (cytosol)
   Genes: adiA

18. agmatinase, EC 3.5.3.11
   Agmatine + H2O -> Putrescine + Urea  (cytosol)
   Genes: speB

19. Putrescine Transaminase, EC 2.6.1.29
   2-Oxoglutarate + Putrescine -> 4-Aminobutanal + L-Glutamate  (cytosol)
   Genes: patA

20. Aminobutyraldehyde dehydrogenase, EC 1.2.1.19
   4-Aminobutanal + H2O + Nicotinamide adenine dinucleotide -> 4-Aminobutanoate + 2 H+ + Nicotinamide adenine dinucleotide - reduced  (cytosol)
   Genes: patD

21. 4-aminobutyrate transaminase, EC 2.6.1.19
   4-Aminobutanoate + 2-Oxoglutarate -> L-Glutamate + Succinic semialdehyde  (cytosol)
   Genes: gabT or puuE

22. glutamate 5-kinase, EC 2.7.2.11
   ATP + L-Glutamate -> ADP + L-Glutamate 5-phosphate  (cytosol)
   Genes: proB

23. glutamate-5-semialdehyde dehydrogenase, EC 1.2.1.41
   L-Glutamate 5-phosphate + H+ + Nicotinamide adenine dinucleotide phosphate - reduced -> L-Glutamate 5-semialdehyde + Nicotinamide adenine dinucleotide phosphate + Phosphate  (cytosol)
   Genes: proA

24. L-glutamate 5-semialdehyde dehydratase (spontaneous)
   L-Glutamate 5-semialdehyde -> 1-Pyrroline-5-carboxylate + H+ + H2O  (cytosol)
   Genes: none (spontaneous)

25. pyrroline-5-carboxylate reductase, EC 1.5.1.2
   1-Pyrroline-5-carboxylate + 2 H+ + Nicotinamide adenine dinucleotide phosphate - reduced -> Nicotinamide adenine dinucleotide phosphate + L-Proline  (cytosol)
   Genes: proC

26. succinate-semialdehyde dehydrogenase (NAD), EC 1.2.1.24
   H2O + Nicotinamide adenine dinucleotide + Succinic semialdehyde -> 2 H+ + Nicotinamide adenine dinucleotide - reduced + Succinate  (cytosol)
   Genes: sad

27. succinate-semialdehyde dehydrogenase (NADP), EC 1.2.1.16
   H2O + Nicotinamide adenine dinucleotide phosphate + Succinic semialdehyde -> 2 H+ + Nicotinamide adenine dinucleotide phosphate - reduced + Succinate  (cytosol)
   Genes: gabD or sad

28. argininosuccinate lyase, EC 4.3.2.1
   L-Arginine + Fumarate -> N(omega)-(L-Arginino)succinate  (cytosol)
   Genes: argH

29. Arginine succinyltransferase, EC 2.3.1.109
   L-Arginine + Succinyl-CoA -> Coenzyme A + H+ + N2-Succinyl-L-arginine  (cytosol)
   Genes: astA

30. Succinylarginine dihydrolase, EC 2.6.1.69
   2 H+ + 2 H2O + N2-Succinyl-L-arginine -> CO2 + 2 Ammonium + N2-Succinyl-L-ornithine  (cytosol)
   Genes: astB

31. Succinylornithine transaminase, EC 2.6.1.81
   2-Oxoglutarate + N2-Succinyl-L-ornithine -> L-Glutamate + N2-Succinyl-L-glutamate 5-semialdehyde  (cytosol)
   Genes: astC

32. Succinylglutamic semialdehyde dehydrogenase, EC 1.2.1.71
   H2O + Nicotinamide adenine dinucleotide + N2-Succinyl-L-glutamate 5-semialdehyde -> 2 H+ + Nicotinamide adenine dinucleotide - reduced + N2-Succinyl-L-glutamate  (cytosol)
   Genes: astD

33. Succinylglutamate desuccinylase, EC 3.5.1.96
   H2O + N2-Succinyl-L-glutamate -> L-Glutamate + Succinate  (cytosol)
   Genes: astE

34. ornithine carbamoyltransferase, EC 2.1.3.3
   L-Citrulline + H+ + Phosphate -> Carbamoyl phosphate + Ornithine  (cytosol)
   Genes: argI or argF

35. Ornithine Decarboxylase, EC 4.1.1.17
   H+ + Ornithine -> CO2 + Putrescine  (cytosol)
   Genes: speC or speF

36. acetylornithine transaminase, EC 2.6.1.11
   N2-Acetyl-L-ornithine + 2-Oxoglutarate -> N-Acetyl-L-glutamate 5-semialdehyde + L-Glutamate  (cytosol)
   Genes: astC or argD

37. N-acetyl-g-glutamyl-phosphate reductase, EC 1.2.1.38
   N-Acetyl-L-glutamate 5-semialdehyde + Nicotinamide adenine dinucleotide phosphate + Phosphate -> N-Acetyl-L-glutamyl 5-phosphate + H+ + Nicotinamide adenine dinucleotide phosphate - reduced  (cytosol)
   Genes: argC

38. N-acetylornithine deacetylase
   N-Acetyl-L-glutamate 5-semialdehyde + H2O -> Acetate + L-Glutamate 5-semialdehyde  (cytosol)
   Genes: argE

39. arginine decarboxylase, EC 4.1.1.19
   L-Arginine + H+ -> Agmatine + CO2  (periplasm)
   Genes: speA

40. carbamoyl-phosphate synthase (glutamine-hydrolysing), EC 6.3.5.5
   2 ATP + L-Glutamine + H2O + Bicarbonate -> 2 ADP + Carbamoyl phosphate + L-Glutamate + 2 H+ + Phosphate  (cytosol)
   Genes: carA and carB

Subsystem: Arginine and Proline Metabolism